inosine-5'-phosphate biosynthesis I in Lactiplantibacillus plantarum WCFS1
Subsystem of LPL_RA10 (Devlin-Moyer/macaw), a genome-scale metabolic model of Lactiplantibacillus plantarum WCFS1. It holds 5 reactions and 4 genes.

- IMP + H2O ⇌ 5-formamido-1-(5-phospho-D-ribosyl)-imidazole-4-carboxamide in the system. IMP cyclohydrolase;inosine monophosphate cyclohydrolase (EC 3.5.4.10), encoded by lp_2720.
- 5-amino-1-(5-phospho-D-ribosyl)imidazole-4-carboxamide + FORMYL-THF-GLU-N ⇌ 5-formamido-1-(5-phospho-D-ribosyl)-imidazole-4-carboxamide + H4PteGlun in the system. phosphoribosylaminoimidazolecarboxamide formyltransferase;aminoimidazole carboxamide ribonucleotide formyltransferase;AICAR transformylase (EC 2.1.2.3), encoded by lp_2720.
- N5-carboxyaminoimidazole ribonucleotide → 5-amino-1-(5-phospho-D-ribosyl)imidazole-4-carboxylate in the system. N5-carboxyaminoimidazole ribonucleotide mutase (EC 5.4.99.18), encoded by lp_2729. PMID 8117684.
- ATP + L-aspartate + 5-amino-1-(5-phospho-D-ribosyl)imidazole-4-carboxylate → ADP + 5'-phosphoribosyl-4-(N-succinocarboxamide)-5-aminoimidazole + H+ + phosphate in the system. phosphoribosylaminoimidazole-succinocarboxamide synthase;phosphoribosylamidoimidazole-succinocarboxamide synthetase (EC 6.3.2.6), encoded by lp_2727.
- 5'-phosphoribosyl-4-(N-succinocarboxamide)-5-aminoimidazole ⇌ 5-amino-1-(5-phospho-D-ribosyl)imidazole-4-carboxamide + fumarate in the system. 5'-phosphoribosyl-4-(N-succinocarboxamide)-5-aminoimidazole lyase;adenylosuccinate lyase;SAICAR lyase (EC 4.3.2.2), encoded by lp_3269.